Tyrosine Biosynthesis (PW327340)

Organism: Methylobacterium populi BJ001
Category: Metabolic
Propagated by homology from PW000806

Description
Tyrosine is one of the amino acid used in protein synthesis. The tyrosine biosynthesis pathways is connected with the chorismate biosynthesis pathway. Chorismate biosynthesis produce the chorismate, which can further be converted to prephenate by T-protein. Combined with cofactor, NAD, prephenate has been further converted to 4-Hydroxyphenylpyruvic acid by T-protein with generated NADH and carbon dioxide. Tyrosine aminotransferase catalyzes 4-Hydroxyphenylpyruvic acid to tyrosine, and also converts glutamic acid to oxoglutaric acid. Tyrosine will be further catalyzed into various molecules such as 2-iminoacetate, p-Cresol, 5'Deoxyadenosine and L-Methionine; or it will be exported from cell via the lysine exporter.